Glycerophospholipid metabolism in Limosilactobacillus reuteri
Subsystem of Lactobacillus reuteri strain KLR3002 (Tjmoutinho/Lactobacillus), a genome-scale metabolic model of Limosilactobacillus reuteri. It holds 9 reactions and 6 genes.
The model file names no subsystems; reactions are grouped by the subsystem or pathway that their identifiers have in BiGG, VMH, KEGG or MetaCyc, so a group may be only a fragment of its pathway.

reaction | equation | compartment | EC | gene rule | PMID
sn-Glycero-3-phosphocholine glycerophosphohydrolase | H2O + Glycerophosphocholine => H+ + Glycerol-3-phosphate + Choline | cytosol | 3.1.4.2, 3.1.4.46 | 1598_._299_._peg_._956 | -
sn-Glycerol-3-phosphate:NADP+ 2-oxidoreductase | NADP + Glycerol-3-phosphate <=> NADPH + H+ + Glycerone-phosphate | cytosol | 1.1.1.94 | 1598_._299_._peg_._414 or 1598_._299_._peg_._414 | -
sn-Glycerol-3-phosphate:NAD+ 2-oxidoreductase | NAD + Glycerol-3-phosphate <=> NADH + H+ + Glycerone-phosphate | cytosol | 1.1.1.8, 1.1.1.94 | 1598_._299_._peg_._414 or 1598_._299_._peg_._414 | -
Acyl-CoA:glycerone-phosphate O-acyltransferase | Glycerone-phosphate + Acyl-CoA <=> CoA + Acylglycerone phosphate | cytosol | 2.3.1.42 | 1598_._299_._peg_._1955 | -
sn-Glycero-3-phosphoethanolamine glycerophosphohydrolase | H2O + Glycerophosphoethanolamine <=> H+ + Glycerol-3-phosphate + Aminoethanol | cytosol | 3.1.4.2, 3.1.4.46 | 1598_._299_._peg_._956 | -
CTP:sn-glycerol-3-phosphate cytidylyltransferase | CTP + Glycerol-3-phosphate => PPi + CDPglycerol | cytosol | 2.7.7.39 | - | -
ethanolamine ammonia-lyase (acetaldehyde-forming) | Aminoethanol <=> NH3 + Acetaldehyde | cytosol | 4.3.1.7 | 1598_._299_._peg_._703 | -
ATP:choline phosphotransferase | ATP + Choline <=> ADP + H+ + Phosphocholine | cytosol | 2.7.1.32 | 1598_._299_._peg_._1787 | -
CTP:ethanolamine-phosphate cytidylyltransferase | CTP + Phosphoethanolamine <=> PPi + CDPethanolamine | cytosol | 2.7.7.14 | 1598_._299_._peg_._2031 | -

Genes: 1598_._299_._peg_._703, 1598_._299_._peg_._414, 1598_._299_._peg_._956, 1598_._299_._peg_._2031, 1598_._299_._peg_._1787, 1598_._299_._peg_._1955